One subsystem of NT5019 (franciscozorrilla/melanie_screen_GEMs), a genome-scale metabolic model of an organism or community that the file does not name: 4 reactions and 1 gene.
The model file names no subsystems; reactions are grouped by the subsystem or pathway that their identifiers have in BiGG, VMH, KEGG or MetaCyc, so a group may be only a fragment of its pathway.

- 5-Carboxymethyl-2-hydroxymuconate → 5-Carboxy-2-oxohept-3-enedioate in the cytosol. 5 carboxymethyl 2 hydroxymuconate delta isomerase (EC 5.3.3.10), no gene assigned.
- H+ + 5-Carboxy-2-oxohept-3-enedioate → CO2 + 2-Hydroxyhepta-2-4-dienedioate in the cytosol. 5 carboxy 2 oxohept 3 enedioate decarboxylation, encoded by NZ_CP085932_1_662.
- H+ + Nicotinamide adenine dinucleotide - reduced + O2 + 4-Hydroxyphenylacetate → H2O + Nicotinamide adenine dinucleotide + 3-4-Dihydroxyphenylacetate in the cytosol. 4 hydroxyphenylacetate 3 monooxygenase nadh (EC 1.14.14.9), no gene assigned.
- O2 + 3-4-Dihydroxyphenylacetate → H+ + 2-Hydroxy-5-carboxymethylmuconate-Semialdehyde in the cytosol. 3 4 dihydroxyphenylacetate 2 3 dioxygenase (EC 1.13.11.15), no gene assigned.

Subsystem: 4 hydroxyphenylacetate catabolism